S-Adenosyl-L-Methionine Biosynthesis (SMP0427606)

Organism: Salmonella enterica subsp. enterica serovar Dublin str. CT02021853
Category: Metabolite Pathway / Metabolic
Propagated by homology from SMP0000857

Summary
S-adenosyl-L-methionine biosynthesis(SAM) is synthesized in the cytosol of the cell from L-methionine and ATP. This reaction is catalyzed by methionine adenosyltransferase. L methione is taken up from the environment through a complex reaction coupled transport and then proceeds too synthesize the s adenosylmethionine through a adenosylmethionine synthase. S-adenosylmethionine then interacts with a hydrogen ion through an adenosylmethionine decarboxylase resulting in a carbon dioxide and a S-adenosyl 3-methioninamine. This compound interacts with a putrescine through a spermidine synthase resulting in a spermidine, a hydrogen ion and a S-methyl-5'-thioadenosine. The latter compound is degraded by interacting with a water molecule through a 5' methylthioadenosine nucleosidase resulting in an adenine and a S-methylthioribose which is then release into the environment